KBase model GCF_001307195.1: Pyruvate metabolism
Organism: Acinetobacter equi
11 reactions and 11 genes.
The model file names no subsystems; reactions are grouped by the subsystem or pathway that their identifiers have in BiGG, VMH, KEGG or MetaCyc, so a group may be only a fragment of its pathway.

1. (S)-Lactate:ferricytochrome-c 2-oxidoreductase (rxn00145_c0), EC 1.1.2.3
   2 Cytochrome c3+ + L-Lactate <-> Pyruvate + 2 H+ + 2 Cytochrome c2+  (cytosol)
   Genes: AOY20_RS01775 and AOY20_RS12870

2. (R)-Lactate:ferricytochrome-c 2-oxidoreductase (rxn00146_c0), EC 1.1.2.4
   2 Cytochrome c3+ + D-Lactate <-> Pyruvate + 2 H+ + 2 Cytochrome c2+  (cytosol)
   Genes: AOY20_RS12865

3. ATP:pyruvate,water phosphotransferase (rxn00147_c0), EC 2.7.9.2
   H2O + ATP + Pyruvate -> Phosphate + AMP + Phosphoenolpyruvate + 3 H+  (cytosol)
   Genes: AOY20_RS13070

4. phosphate:oxaloacetate carboxy-lyase (adding phosphate;phosphoenolpyruvate-forming) (rxn00251_c0), EC 4.1.1.31
   Phosphate + Oxaloacetate + H+ <-> H2O + CO2 + Phosphoenolpyruvate  (cytosol)
   Genes: AOY20_RS03795

5. (R)-Lactate:NAD+ oxidoreductase (rxn00500_c0), EC 1.1.1.28
   NAD + D-Lactate <-> NADH + Pyruvate + H+  (cytosol)
   Genes: AOY20_RS12865

6. (R)-S-Lactoylglutathione hydrolase (rxn01274_c0), EC 3.1.2.6
   H2O + (R)-S-Lactoylglutathione -> GSH + H+ + D-Lactate  (cytosol)
   Genes: AOY20_RS12605

7. (R)-S-Lactoylglutathione methylglyoxal-lyase (isomerizing) (rxn01834_c0), EC 4.4.1.5
   (R)-S-Lactoylglutathione <-> GSH + 2-Oxopropanal  (cytosol)
   Genes: AOY20_RS08570

8. acetyl-CoA:glyoxylate C-acetyltransferase (thioester-hydrolysing, carboxymethyl-forming) (rxn00330_c0), EC 2.3.3.9, 4.1.3.2
   H2O + Acetyl-CoA + Glyoxalate -> CoA + H+ + L-Malate  (cytosol)
   Genes: AOY20_RS12265

9. (S)-Malate:(acceptor) oxidoreductase (rxn00935_c0), EC 1.1.5.4
   FAD + H+ + L-Malate <-> Oxaloacetate + FADH2  (cytosol)
   Genes: AOY20_RS10745

10. (S)-malate:NAD+ oxidoreductase (decarboxylating) (rxn00159_c0), EC 1.1.1.38, 1.1.1.39
   NAD + L-Malate -> NADH + CO2 + Pyruvate  (cytosol)
   Genes: AOY20_RS03380

11. (S)-Malate:NADP+ oxidoreductase(oxaloacetate-decarboxylating) (rxn00161_c0), EC 1.1.1.40
   NADP + L-Malate -> NADPH + CO2 + Pyruvate  (cytosol)
   Genes: AOY20_RS13325

Genes: AOY20_RS10745, AOY20_RS12865, AOY20_RS13070, AOY20_RS03795, AOY20_RS01775, AOY20_RS12870, AOY20_RS03380, AOY20_RS13325, AOY20_RS12605, AOY20_RS12265, AOY20_RS08570